Organism: Saccharomyces cerevisiae
Category: Metabolic

## Description
The biosynthesis of cardiolipin (CL) begins in the endoplasmic reticulum. Glycerone phosphate interacts with an NADPH resulting in the release of NADP and glycerol 3-phosphate. Glycerol 3-phosphate reacts with glycerol-3-phosphate O-acyltransferase resulting in the release of 1-acyl-sn-glycerol 3-phosphate (lysophosphatidic acid or LysoPA). The resulting compound reacts with an acyl-CoA via lysophosphatidate acyltransferase, resulting in the release of a phosphatidic acid (PA or 1,2-diacyl-sn-glycerol 3-phosphate). Phosphatidic acid is transported to the mitochondrial outer membrane. Once in, it gets transported into the mitochondrial inner membrane. The phosphatidic acid reacts with cytidine triphosphate through a phosphatidate cytidyltransferase resulting in the release of a CDP-diacylglycerol (CDP-DG). The resulting compound reacts with a glycerol 3-phosphate through a CDP-diacylglycerol-glycerol-3-phosphate 3-phosphatidyltransferase resulting in the release of cytidine monophosphate and phosphatidylglycerophosphate (PGP). PGP reacts with phosphatidylglycerophosphatase GEP4 resulting in the release of phosphatidylglycerol (PG). PG reacts with a CDP-DG through a cardiolipin synthase resulting in the release of CL and cytidine monophosphate. Cardiolipin remodelling begins with the removal of an acyl chain to form 1-monolysocardiolipin (1-MLCL) via the lipase Cld1p. This is followed by the enzyme Taz1p transferring an acyl chain from a phospholipid (e.g. phosphatidylcholine) to reform cardiolipin.

## Proteins
Glycerol-3-phosphate O-acyltransferase 2 (GPT2, P36148); Glycerol-3-phosphate O-acyltransferase 1 (SCT1, P32784); acyl-CoA:lyso-phospholipid acyltransferase (ALE1, Q08548); Probable 1-acyl-sn-glycerol-3-phosphate acyltransferase (SLC1, P33333); Lipase 4 (TGL4, P36165); Lysophosphatidic acid:oleoyl-CoA acyltransferase 1 (LOA1, Q06508); Lipase 5 (TGL5, Q12043); CDP-diacylglycerol--glycerol-3-phosphate 3-phosphatidyltransferase (PGS1, P25578); Phosphatidate cytidylyltransferase, mitochondrial (TAM41, P53230); Phosphatidylglycerophosphatase GEP4, mitochondrial (GEP4, P38812); Protein UPS1, mitochondrial (UPS1, Q05776); Mitochondrial distribution and morphology protein 34 (MDM34, P53083); Phosphatidate cytidylyltransferase (CDS1, P38221); Mitochondrial distribution and morphology protein 35 (MDM35, O60200); Maintenance of mitochondrial morphology protein 1 (MMM1, P41800); Mitochondrial distribution and morphology protein 10 (MDM10, P18409); Mitochondrial distribution and morphology protein 12 (MDM12, Q92328); Cardiolipin synthase (CMP-forming) (CRD1, Q07560); lipase Cldp1 (CENPK1137D_3078, N1P9W4); transacylase Taz1p (CENPK1137D_1833, N1NWI7)

## Metabolites
(2E)-Hexadecenoyl-CoA; 1-MLCL(0:0/16:0/16:0/16:0); 1-palmitoylglycerol 3-phosphate; 2-MLCL(16:0/16:0/16:0/0:0); CDP-DG(10:0/14:1(9Z)); CDP-DG(18:1(11Z)/24:1(9Z)); CL(10:0/14:1(9Z)/18:1(11Z)/24:1(9Z)); Coenzyme A; Cytidine monophosphate; Cytidine triphosphate; Glycerol 3-phosphate; Glycerone phosphate; Hydrogen Ion; NADP; NADPH; PA(10:0/14:1(9Z)); PG(16:0/16:0); PGP(16:0/16:0); Palmityl-CoA; Phosphate; Pyrophosphate; Water

## Steps
1. Hydrogen Ion + Glycerone phosphate + NADPH => NADP + Glycerol 3-phosphate
2. (2E)-Hexadecenoyl-CoA + Glycerol 3-phosphate => Coenzyme A + 1-palmitoylglycerol 3-phosphate; catalyst: Glycerol-3-phosphate O-acyltransferase (GPT2, SCT1)
3. Palmityl-CoA + 1-palmitoylglycerol 3-phosphate => Coenzyme A + PA(10:0/14:1(9Z)); catalyst: oleoyl-CoA: lysophosphatidate acyltransferase (LOA1, ALE1, TGL4, SLC1, TGL5)
4. Transport: PA(10:0/14:1(9Z)) [Endoplasmic Reticulum] => PA(10:0/14:1(9Z)) [Mitochondrial Outer Membrane]; transporter: ERMES COMPLEX (MMM1, MDM12, MDM10, MDM34)
5. Transport: PA(10:0/14:1(9Z)) [Mitochondrial Outer Membrane] => PA(10:0/14:1(9Z)) [Inner Membrane]; transporter: Ups1/Mdm35p heterodimer (UPS1, MDM35)
6. Cytidine triphosphate + PA(10:0/14:1(9Z)) + Hydrogen Ion => CDP-DG(10:0/14:1(9Z)) + Pyrophosphate; catalyst: Phosphatidate cytidylyltransferase (CDS1, TAM41); EC 2.7.7.41
7. CDP-DG(10:0/14:1(9Z)) + Glycerol 3-phosphate => Cytidine monophosphate + PGP(16:0/16:0) + Hydrogen Ion; catalyst: CDP-diacylglycerol--glycerol-3-phosphate 3-phosphatidyltransferase (PGS1); EC 2.7.8.5
8. Water + PGP(16:0/16:0) => PG(16:0/16:0) + Phosphate; catalyst: Phosphatidylglycerophosphatase GEP4, mitochondrial (GEP4); EC 3.1.3.27
9. PG(16:0/16:0) + CDP-DG(18:1(11Z)/24:1(9Z)) => Cytidine monophosphate + CL(10:0/14:1(9Z)/18:1(11Z)/24:1(9Z)) + Hydrogen Ion; catalyst: Cardiolipin synthase (CMP-forming) (CRD1); EC 2.7.8.41
10. CL(10:0/14:1(9Z)/18:1(11Z)/24:1(9Z)) => CL(10:0/14:1(9Z)/18:1(11Z)/24:1(9Z)) (the change is not specified)
11. CL(10:0/14:1(9Z)/18:1(11Z)/24:1(9Z)) => 1-MLCL(0:0/16:0/16:0/16:0); catalyst: lipase Cldp1 (CENPK1137D_3078)
12. 1-MLCL(0:0/16:0/16:0/16:0) => 2-MLCL(16:0/16:0/16:0/0:0)
13. 2-MLCL(16:0/16:0/16:0/0:0) => 2-MLCL(16:0/16:0/16:0/0:0) (the change is not specified)
14. 2-MLCL(16:0/16:0/16:0/0:0) => CL(10:0/14:1(9Z)/18:1(11Z)/24:1(9Z)); catalyst: transacylase Taz1p (CENPK1137D_1833)

Pathway: Cardiolipin Biosynthesis CL(10:0/14:1(9Z)/18:1(11Z)/24:1(9Z)) (SMP0003844, PW004642)